Sulfur cycle - Aspergillus niger (black aspergilli)
KEGG pathway ang01320
Organism: Aspergillus niger (black aspergilli) (Eukaryotes > Fungi > Ascomycetes > Eurotiomycetes)
The steps and any description are KEGG's general ones. This genome's genes are matched to them by orthology.
Only part of this genome's gene assignments is listed here.
Class: Pathway map

Reactions:
* Hydrogen sulfide => L-Cysteine. O-Acetyl-L-serine + Hydrogen sulfide <=> L-Cysteine + Acetate (R00897, EC 2.5.1.47). Catalysed by cysteine synthase: An02g10750; O-acetylhomoserine/O-acetylserine sulfhydrylase: An09g06710.
